Cardiolipin Biosynthesis CL(16:0/18:4(6Z,9Z,12Z,15Z)/20:4(5Z,8Z,11Z,14Z)/22:5(7Z,10Z,13Z,16Z,19Z)) (SMP0243790)

Organism: Homo sapiens
Category: Metabolite Pathway / Metabolic

Reactions among these elements
1. Dihydroxyacetone phosphate + NADH => Glycerol 3-phosphate + NAD; catalysed by Glycerol-3-phosphate dehydrogenase [NAD(+)], cytoplasmic (GPD1)
2. LysoPA(16:0/0:0) + Stearidonoyl-CoA => Coenzyme A + PA(16:0/18:4(6Z,9Z,12Z,15Z)); catalysed by 1-Acyl-sn-glycerol-3-phosphate acyltransferase epsilon

Proteins
Glycerol-3-phosphate dehydrogenase [NAD(+)], cytoplasmic (GPD1, P21695); 1-Acyl-sn-glycerol-3-phosphate acyltransferase epsilon (AGPAT5, Q9NUQ2); Phosphatidate cytidylyltransferase 2 (CDS2, O95674); CDP-diacylglycerol--glycerol-3-phosphate 3-phosphatidyltransferase, mitochondrial (PGS1, Q32NB8); Phosphatidylglycerophosphatase and protein-tyrosine phosphatase 1 (PTPMT1, Q8WUK0); Cardiolipin synthase (CRLS1, Q9UJA2); Glycerol-3-phosphate acyltransferase

Genes in the diagram
GPAM

Metabolites
CDP-DG(20:4(5Z,8Z,11Z,14Z)/22:5(7Z,10Z,13Z,16Z,19Z)); Coenzyme A; Cytidine monophosphate; Cytidine triphosphate; Dihydroxyacetone phosphate; Glycerol 3-phosphate; Hydrogen Ion; LysoPA(16:0/0:0); NAD; NADH; PA(16:0/18:4(6Z,9Z,12Z,15Z)); PG(16:0/16:0); Phosphate; Pyrophosphate; Stearidonoyl-CoA; Water

Description
Cardiolipin (CL) is an important component of the inner mitochondrial membrane where it constitutes about 20% of the total lipid composition. It is essential for the optimal function of numerous enzymes that are involved in mitochondrial energy metabolism (Wikipedia). Cardiolipin biosynthesis occurs mainly in the mitochondria, but there also exists an alternative synthesis route for CDP-diacylglycerol that takes place in the endoplasmic reticulum. This second route may supplement this pathway. All membrane-localized enzymes are coloured dark green in the image. First, dihydroxyacetone phosphate (or glycerone phosphate) from glycolysis is used by the cytosolic enzyme glycerol-3-phosphate dehydrogenase [NAD(+)] to synthesize sn-glycerol 3-phosphate. Second, the mitochondrial outer membrane enzyme glycerol-3-phosphate acyltransferase esterifies an acyl-group to the sn-1 position of sn-glycerol 3-phosphate to form 1-acyl-sn-glycerol 3-phosphate (lysophosphatidic acid or LPA). Third, the enzyme 1-acyl-sn-glycerol-3-phosphate acyltransferase converts LPA into phosphatidic acid (PA or 1,2-diacyl-sn-glycerol 3-phosphate) by esterifying an acyl-group to the sn-2 position of the glycerol backbone. PA is then transferred to the inner mitochondrial membrane to continue cardiolipin synthesis. Fourth, magnesium-dependent phosphatidate cytidylyltransferase catalyzes the conversion of PA into CDP-diacylglycerol. Fifth, CDP-diacylglycerol--glycerol-3-phosphate 3-phosphatidyltransferase synthesizes phosphatidylglycerophosphate (PGP). Sixth, phosphatidylglycerophosphatase and protein-tyrosine phosphatase dephosphorylates PGP to form phosphatidylglycerol (PG). Last, cardiolipin synthase catalyzes the synthesis of cardiolipin by transferring a phosphatidyl group from a second CDP-diacylglycerol to PG. It requires a divalent metal cation cofactor.

References
PMID 16678169, PMID 21173190, PMID 22409430, PMID 18238778, PMID 16460752, PMID 24549054, PMID 7772607, PMID 14702039, PMID 17974005